blankName (saracardoso/Metabolic_Models): genome-scale metabolic model of Homo sapiens
File 31_scrEXT003_IL17+ CD4 Tcells.xml.gz in the GitHub repository saracardoso/Metabolic_Models.

The model has 11894 reactions, 7131 metabolites and 3052 genes. Metabolites by compartment: cytosol 2708, extracellular 1599, mitochondria 817, endoplasmic reticulum 783, peroxisome 422, lysosome 395, Golgi apparatus 286, nucleus 120, inner mitochondria 1.

Subsystems (reactions, genes):
- Transport reactions: 4034, 586
- Exchange/demand reactions: 1497, 0
- Drug metabolism: 572, 55
- Fatty acid oxidation: 455, 65
- Peptide metabolism: 242, 0
- Bile acid biosynthesis: 230, 97
- Formation and hydrolysis of cholesterol esters: 173, 4
- Leukotriene metabolism: 169, 205
- Carnitine shuttle (endoplasmic reticular): 131, 7
- Xenobiotics metabolism: 122, 98
- Sphingolipid metabolism: 120, 134
- Nucleotide metabolism: 118, 159
- Arachidonic acid metabolism: 118, 107
- Carnitine shuttle (mitochondrial): 112, 8
- Phenylalanine, tyrosine and tryptophan biosynthesis: 106, 109
- Purine metabolism: 104, 138
- Glycerophospholipid metabolism: 94, 109
- Inositol phosphate metabolism: 87, 108
- N-glycan metabolism: 84, 69
- Keratan sulfate degradation: 76, 13
- Omega-3 fatty acid metabolism: 75, 53
- Glycerolipid metabolism: 74, 66
- Pyrimidine metabolism: 73, 75
- Steroid metabolism: 73, 92
- Fatty acid activation (cytosolic): 67, 17
- Arginine and proline metabolism: 65, 53
- Glycine, serine and threonine metabolism: 63, 50
- Retinol metabolism: 63, 99
- Fatty acid biosynthesis: 62, 22
- Acyl-CoA hydrolysis: 62, 8
- Estrogen metabolism: 62, 71
- Folate metabolism: 62, 18
- Prostaglandin biosynthesis: 61, 39
- Beta oxidation of even-chain fatty acids (mitochondrial): 59, 13
- Keratan sulfate biosynthesis: 59, 22
- Cholesterol metabolism: 57, 31
- Carnitine shuttle (cytosolic): 56, 3
- Fatty acid activation (endoplasmic reticular): 55, 11
- Tyrosine metabolism: 53, 40
- Miscellaneous: 53, 68
- Valine, leucine, and isoleucine metabolism: 52, 48
- Beta oxidation of even-chain fatty acids (peroxisomal): 50, 9
- Blood group biosynthesis: 49, 16
- Tricarboxylic acid cycle and glyoxylate/dicarboxylate metabolism: 47, 53
- Chondroitin / heparan sulfate biosynthesis: 45, 44
- Vitamin E metabolism: 45, 55
- Chondroitin sulfate degradation: 44, 17
- Glycolysis / Gluconeogenesis: 40, 81
- Cysteine and methionine metabolism: 40, 39
- Glycosphingolipid biosynthesis-lacto and neolacto series: 40, 25
- Omega-6 fatty acid metabolism: 39, 38
- Starch and sucrose metabolism: 38, 31
- Beta oxidation of unsaturated fatty acids (n-9) (peroxisomal): 38, 9
- Beta oxidation of odd-chain fatty acids (mitochondrial): 38, 12
- Alanine, aspartate and glutamate metabolism: 37, 37
- Lysine metabolism: 37, 46
- Protein degradation: 35, 21
- Pyruvate metabolism: 33, 47
- Bile acid recycling: 33, 16
- Amino sugar and nucleotide sugar metabolism: 32, 31
- Fatty acid biosynthesis (unsaturated): 32, 15
- Glycosphingolipid biosynthesis-ganglio series: 32, 24
- Nicotinate and nicotinamide metabolism: 32, 48
- Fatty acid biosynthesis (even-chain): 30, 6
- Eicosanoid metabolism: 30, 32
- Heparan sulfate degradation: 30, 13
- Pentose phosphate pathway: 29, 29
- Fatty acid biosynthesis (odd-chain): 29, 1
- Linoleate metabolism: 29, 61
- Androgen metabolism: 29, 23
- Glycosylphosphatidylinositol (GPI)-anchor biosynthesis: 29, 25
- Vitamin D metabolism: 28, 10
- Cholesterol biosynthesis 1 (Bloch pathway): 27, 21
- Biopterin metabolism: 27, 12
- Pool reactions: 25, 19
- Protein assembly: 24, 13
- Beta oxidation of poly-unsaturated fatty acids (mitochondrial): 22, 11
- Galactose metabolism: 21, 29
- Propanoate metabolism: 21, 45
- Acylglycerides metabolism: 21, 39
- Beta oxidation of phytanic acid (peroxisomal): 21, 24
- Beta oxidation of unsaturated fatty acids (n-9) (mitochondrial): 21, 14
- Glycosphingolipid metabolism: 21, 78
- Isolated: 21, 474
- Aminoacyl-tRNA biosynthesis: 20, 20
- Fatty acid elongation (even-chain): 20, 15
- O-glycan metabolism: 19, 33
- Beta oxidation of di-unsaturated fatty acids (n-6) (peroxisomal): 19, 11
- Beta oxidation of di-unsaturated fatty acids (n-6) (mitochondrial): 19, 16
- Pantothenate and CoA biosynthesis: 19, 15
- Porphyrin metabolism: 18, 18
- Fructose and mannose metabolism: 17, 27
- Glutathione metabolism: 17, 33
- Beta oxidation of unsaturated fatty acids (n-7) (mitochondrial): 17, 14
- Cholesterol biosynthesis 3 (Kandustch-Russell pathway): 16, 9
- Pentose and glucuronate interconversions: 15, 13
- Histidine metabolism: 15, 45
- Tryptophan metabolism: 14, 19
- Biotin metabolism: 14, 4
- Beta-alanine metabolism: 13, 19
- Beta oxidation of branched-chain fatty acids (mitochondrial): 13, 10
- Serotonin and melatonin biosynthesis: 13, 29
- Metabolism of other amino acids: 12, 9
- Fatty acid elongation (odd-chain): 12, 15
- Fatty acid desaturation (even-chain): 12, 6
- Dietary fiber binding: 12, 0
- Glucocorticoid biosynthesis: 11, 8
- Ascorbate and aldarate metabolism: 11, 8
- Vitamin B6 metabolism: 11, 8
- Oxidative phosphorylation: 10, 100
- ROS detoxification: 10, 4
- Terpenoid backbone biosynthesis: 10, 8
- Glycosphingolipid biosynthesis-globo series: 10, 13
- Ubiquinone synthesis: 10, 3
- Artificial reactions: 9, 0
- Protein modification: 8, 205
- Sulfur metabolism: 8, 7
- C5-branched dibasic acid metabolism: 8, 3
- Carnitine shuttle (peroxisomal): 8, 7
- Beta oxidation of unsaturated fatty acids (n-7) (peroxisomal): 8, 9
- Ether lipid metabolism: 8, 40
- Phosphatidylinositol phosphate metabolism: 8, 9
- Butanoate metabolism: 7, 18
- Riboflavin metabolism: 6, 13
- Thiamine metabolism: 6, 3
- Vitamin A metabolism: 6, 7
- Phenylalanine metabolism: 6, 3
- Cholesterol biosynthesis 2: 4, 3
- Heme synthesis: 4, 2
- Vitamin B12 metabolism: 3, 2
- Heme degradation: 3, 3
- CoA synthesis: 3, 1
- Fatty acid desaturation (odd-chain): 2, 2
- Urea cycle: 2, 1
- Hippurate metabolism: 2, 0
- Lipoic acid metabolism: 1, 1
- Beta oxidation of odd-chain fatty acids (peroxisomal): 1, 0
- Vitamin C metabolism: 1, 0
- Vitamin B2 metabolism: 1, 1
- CoA catabolism: 1, 0

Biomass reaction Protein pool for biomass reaction: 0.0721 glycyl-tRNA(gly) + 0.0801 L-alanyl-tRNA(ala) + 0.0512 L-arginyl-tRNA(arg) + 0.0375 L-asparaginyl-tRNA(asn) + 0.0556 L-aspartyl-tRNA(asp) + 0.0183 L-cysteinyl-tRNA(cys) + 0.0428 L-glutaminyl-tRNA(gln) + 0.0783 L-glutamyl-tRNA(glu) + 0.0228 L-histidyl-tRNA(his) + 0.0442 L-isoleucyl-tRNA(ile) + 0.0911 L-leucyl-tRNA(leu) + 0.0719 L-lysyl-tRNA(lys) + 0.0222 L-methionyl-tRNA(met) + 0.0368 L-phenylalanyl-tRNA(phe) + 0.051 L-prolyl-tRNA(pro) + 0.0661 L-seryl-tRNA(ser) + 0.0535 L-threonyl-tRNA(thr) + 0.0098 L-tryptophanyl-tRNA(trp) + 0.0281 L-tyrosyl-tRNA(tyr) + 0.0667 L-valyl-tRNA(val) => 0.0801 tRNA(ala) + 0.0512 tRNA(arg) + 0.0375 tRNA(asn) + 0.0556 tRNA(asp) + 0.0183 tRNA(cys) + 0.0428 tRNA(gln) + 0.0783 tRNA(glu) + 0.0721 tRNA(gly) + 0.0228 tRNA(his) + 0.0442 tRNA(ile) + 0.0911 tRNA(leu) + 0.0719 tRNA(lys) + 0.0222 tRNA(met) + 0.0368 tRNA(phe) + 0.051 tRNA(pro) + 0.0661 tRNA(ser) + 0.0535 tRNA(thr) + 0.0098 tRNA(trp) + 0.0281 tRNA(tyr) + 0.0667 tRNA(val) + protein pool biomass

Biomass reaction Lipid pool for biomass reaction: 0.1155 cholesterol + 0.0115 cholesterol-ester pool + 0.0205 CL pool + 0.5029 PC-LD pool + 0.1905 PE-LD pool + 0.0692 PI pool + 0.019 PS-LD pool + 0.0613 SM pool + 0.0096 PG-CL pool => lipid pool biomass